Glycine and Serine Metabolism in Escherichia coli str. K-12 substr. MG1655
Subsystem of eciML1515-isozyme (HanhanXioyoge/ECOMAP), a genome-scale metabolic model of Escherichia coli str. K-12 substr. MG1655. It holds 22 reactions and 11 genes.
The model file names no subsystems; reactions are grouped by the subsystem or pathway that their identifiers have in BiGG, VMH, KEGG or MetaCyc, so a group may be only a fragment of its pathway.

1. Glycerate kinase (GLYCK2), EC 2.7.1.31, 2.7.1.165
   ATP + (R)-Glycerate + 0.0310349 prot_pool → D-Glycerate 2-phosphate + ADP + H+  (cytosol)
   Genes: garK

2. N-methyltryptophan oxidase (MTRPOX), EC 1.5.3.2
   N-Methyltryptophan + H2O + O2 + 0.028191 prot_pool → Formaldehyde + Hydrogen peroxide + L-Tryptophan  (cytosol)
   Genes: solA

3. Phosphoglycerate dehydrogenase (PGCD), EC 1.1.1.95
   3-Phospho-D-glycerate + NAD+ + 0.908971 prot_pool → 3-Phosphohydroxypyruvate + H+ + NADH  (cytosol)
   Genes: serA

4. Phosphoserine transaminase (PSERT), EC 2.6.1.52
   3-Phosphohydroxypyruvate + L-Glutamate + 7.24353 prot_pool → 2-Oxoglutarate + O-Phospho-L-serine  (cytosol)
   Genes: serC

5. (S)-alpha-hydroxyglutarate dehydrogenase (reversible) (AHGDx_REV), EC 1.1.1.272, 1.1.1.399
   2-Oxoglutarate + H+ + NADH + 1.46741 prot_pool → (S)-2-Hydroxyglutarate + NAD+  (cytosol)
   Genes: serA

6. (S)-alpha-hydroxyglutarate dehydrogenase (AHGDx), EC 1.1.1.272, 1.1.1.399
   (S)-2-Hydroxyglutarate + NAD+ + 22.3111 prot_pool → 2-Oxoglutarate + H+ + NADH  (cytosol)
   Genes: serA

7. (R)-alpha-hydroxyglutarate dehydrogenase (reversible) (ARHGDx_REV)
   2-Oxoglutarate + H+ + NADH + 0.368502 prot_pool → NAD+ + (R)-2-Hydroxyglutarate  (cytosol)
   Genes: serA

8. (R)-alpha-hydroxyglutarate dehydrogenase (ARHGDx)
   NAD+ + (R)-2-Hydroxyglutarate + 0.368502 prot_pool → 2-Oxoglutarate + H+ + NADH  (cytosol)
   Genes: serA

9. S-2-hydroxyglutarate oxidase (SHGO)
   (S)-2-Hydroxyglutarate + O2 + 160.007 prot_pool → 2-Oxoglutarate + Hydrogen peroxide  (cytosol)
   Genes: lhgD

10. Phosphoserine phosphatase (L-serine) (PSP_L), EC 3.1.3.3
   H2O + O-Phospho-L-serine + 0.0065727 prot_pool → Phosphate + L-Serine  (cytosol)
   Genes: serB

11. Glycine hydroxymethyltransferase, reversible (GHMT2r), EC 2.1.2.1
   L-Serine + 5,6,7,8-Tetrahydrofolate + 0.0196688 prot_pool → Glycine + H2O + 5,10-Methylenetetrahydrofolate  (cytosol)
   Genes: glyA

12. 4-hydroxy-L-threonine aldolase (reversible) (4HTHRA_REV)
   Glycolaldehyde + Glycine + 1.12389 prot_pool → 4-Hydroxy-L-threonine  (cytosol)
   Genes: ltaE

13. 4-hydroxy-L-threonine aldolase (4HTHRA)
   4-Hydroxy-L-threonine + 1.12389 prot_pool → Glycolaldehyde + Glycine  (cytosol)
   Genes: ltaE

14. Glycine hydroxymethyltransferase, reversible (reversible) (GHMT2r_REV), EC 2.1.2.1
   Glycine + H2O + 5,10-Methylenetetrahydrofolate + 0.0196688 prot_pool → L-Serine + 5,6,7,8-Tetrahydrofolate  (cytosol)
   Genes: glyA

15. L-serine dehydrogenase (LSERDHr), EC 1.1.1.276
   NADP+ + L-Serine + 1.1556 prot_pool → 2-Aminomalonate semialdehyde + H+ + NADPH  (cytosol)
   Genes: ydfG

16. D-serine dehydrogenase (reversible) (DSERDHr_REV)
   2-Aminomalonate semialdehyde + H+ + NADPH + 1.1556 prot_pool → NADP+ + D-Serine  (cytosol)
   Genes: ydfG

17. D-serine dehydrogenase (DSERDHr)
   NADP+ + D-Serine + 1.1556 prot_pool → 2-Aminomalonate semialdehyde + H+ + NADPH  (cytosol)
   Genes: ydfG

18. L-serine dehydrogenase (reversible) (LSERDHr_REV), EC 1.1.1.276
   2-Aminomalonate semialdehyde + H+ + NADPH + 1.1556 prot_pool → NADP+ + L-Serine  (cytosol)
   Genes: ydfG

19. D-serine deaminase (SERD_D), EC 4.3.1.18
   D-Serine + 0.112761 prot_pool → Ammonium + Pyruvate  (cytosol)
   Genes: dsdA

20. Glycine C-acetyltransferase (GLYAT), EC 2.3.1.29, 2.3.1.37
   Acetyl-CoA + Glycine + 598.847 prot_pool → L-2-Amino-3-oxobutanoate + CoA  (cytosol)
   Genes: kbl

21. Glycine C-acetyltransferase (reversible) (GLYAT_REV), EC 2.3.1.29, 2.3.1.37
   L-2-Amino-3-oxobutanoate + CoA + 598.847 prot_pool → Acetyl-CoA + Glycine  (cytosol)
   Genes: kbl

22. Sarcosine oxidase (SARCOX), EC 1.5.3.1
   H2O + O2 + Sarcosine + 0.112492 prot_pool → Formaldehyde + Glycine + Hydrogen peroxide  (cytosol)
   Genes: solA